Lysine biosynthesis in Rhizobium leguminosarum OV483
Subsystem of EMBL GEMs Rhizobium leguminosarum OV483, a genome-scale metabolic model of Rhizobium leguminosarum OV483. It holds 3 reactions and 3 genes.
The model file names no subsystems; reactions are grouped by the subsystem or pathway that their identifiers have in BiGG, VMH, KEGG or MetaCyc, so a group may be only a fragment of its pathway.

1. L-2,3,4,5-tetrahydrodipicolinate N2-acetyltransferase, EC 2.3.1.89
   Acetyl-CoA + H2O + 2,3,4,5-Tetrahydrodipicolinate → CoA + N-Acetyl-L-2-amino-6-oxopimelate  (cytosol)
   Genes: WP_037064745.1

2. E N-acetyl-L,L-diaminopimelate aminotransferase, EC 2.6.1.-
   L-Glutamate + N-Acetyl-L-2-amino-6-oxopimelate ⇌ 2-Oxoglutarate + N6-Acetyl-LL-2,6-diaminoheptanedioate  (cytosol)
   Genes: WP_037060702.1

3. N-acetyl-L,L-diaminopimelate deacetylase, EC 3.5.1.47
   H2O + N6-Acetyl-LL-2,6-diaminoheptanedioate ⇌ LL-2,6-Diaminoheptanedioate + Acetate  (cytosol)
   Genes: WP_037061022.1